One subsystem of iJL208 with inactive CHTNDAe (jclachance/iJL208), a genome-scale metabolic model of an organism or community that the file does not name: 16 reactions and 14 genes.

reaction | equation | compartment | EC | gene rule | PMID
dihydrofolate synthase | ATP + Dihydropteroate + L-Glutamate → ADP + 7,8-Dihydrofolate + H+ + Phosphate | cytosol | 6.3.2.12, 6.3.2.17 | Mfl060 | - Closed in the default model.
dihydrofolate reductase | 7,8-Dihydrofolate + H+ + Nicotinamide adenine dinucleotide phosphate - reduced ⇌ Nicotinamide adenine dinucleotide phosphate + 5,6,7,8-Tetrahydrofolate | cytosol | 1.5.1.3 | Mfl383 | -
Lipoate-ATP adenylate transferase | ATP + Lipoate → lipoyl-AMP + Diphosphate | cytosol | 2.7.7.63, 6.3.1.20 | lplA [Mfl038] | -
Lipoyl-adenylate protein ligase | lipoyl-AMP → AMP + lipoate (protein bound) | cytosol | - | lplA [Mfl038] | -
methionine adenosyltransferase | ATP + H2O + L-Methionine → S-Adenosyl-L-methionine + Phosphate + Diphosphate | cytosol | 2.5.1.6 | Mfl240 | -
NAD kinase | ATP + Nicotinamide adenine dinucleotide → ADP + H+ + Nicotinamide adenine dinucleotide phosphate | cytosol | 2.7.1.23 | ppnK [Mfl193] | -
nicotinamidase | H2O + Nicotinamide → Nicotinate + Ammonium | cytosol | 3.5.1.19 | Mfl340 | -
Nicotinate phosphoribosyltransferase | H+ + Nicotinate + 5-Phospho-alpha-D-ribose 1-diphosphate → Nicotinate D-ribonucleotide + Diphosphate | cytosol | 2.4.2.11 | pncB [Mfl588] | -
nicotinate-nucleotide adenylyltransferase | ATP + H+ + Nicotinate D-ribonucleotide ⇌ Deamino-NAD+ + Diphosphate | cytosol | 2.7.7.1, 2.7.7.18 | nadD [Mfl373] | -
NAD synthase (nh3) | ATP + Deamino-NAD+ + Ammonium → AMP + H+ + Nicotinamide adenine dinucleotide + Diphosphate | cytosol | 6.3.1.5, 6.3.5.1 | outB [Mfl521] | -
guanosine-3',5'-bis(diphosphate) 3'-diphosphatase | H2O + Guanosine 3',5'-bis(diphosphate) → GDP + Diphosphate | cytosol | 3.1.7.2 | Mfl278 | - Closed in the default model.
Pantetheine-phosphate adenylyltransferase | ATP + H+ + Pantetheine 4'-phosphate ⇌ Dephospho-CoA + Diphosphate | cytosol | 2.7.7.3 | - | -
dephospho-CoA kinase | ATP + Dephospho-CoA → ADP + Coenzyme A + H+ | cytosol | 2.7.1.24 | Mfl281 | -
riboflavin kinase | ATP + Riboflavin → ADP + FMN + H+ | cytosol | 2.7.1.26 | Mfl283 and yaaC [Mfl334] | -
FMN adenylyltransferase | ATP + FMN + H+ → Flavin adenine dinucleotide oxidized + Diphosphate | cytosol | 2.7.7.2 | Mfl283 and yaaC [Mfl334] | -
thiamine diphosphokinase | ATP + Thiamin → AMP + H+ + Thiamine diphosphate | cytosol | 2.7.6.2 | Mfl224 | -

Subsystem: Cofactor and Prosthetic Group Biosynthesis